# Exopolysaccharide biosynthesis - Brucella abortus 63 75
KEGG pathway babt00543
Organism: Brucella abortus 63 75 (Prokaryotes > Bacteria > Alphaproteobacteria > Brucella)
The steps and any description are KEGG's general ones. This genome's genes are matched to them by orthology.
Class: Metabolism > Glycan biosynthesis and metabolism

Genes:
cysE (DK49_1016): serine O-acetyltransferase [K00640; EC 2.3.1.30]
